One subsystem of B_wexlerae (DriesClose/Validation-PaRMMoSaHN), a genome-scale metabolic model of an organism or community that the file does not name: 3 reactions and 3 genes.

1. (R)-Lactate:NAD+ oxidoreductase, EC 1.1.1.28
   NAD + D-Lactate <-> H+ + Pyruvate + NADH  (cytosol)
   Genes: KMAKEL_00295

2. L-Alanine:2-oxoglutarate aminotransferase, EC 2.6.1.2
   2-Oxoglutarate + L-Alanine <-> Pyruvate + L-Glutamate  (cytosol)
   Genes: KMAKEL_08250

3. L-Glutamate:NAD+ oxidoreductase (deaminating), EC 1.4.1.2
   H2O + NAD + L-Glutamate <-> H+ + NH3 + NADH + 2-Oxoglutarate  (cytosol)
   Genes: KMAKEL_18005

Subsystem: L-alanine degradation II (to D-lactate)